One subsystem of SRR9220006.asm1 (Gibbons-Lab/2021_microbiome_course_data), a genome-scale metabolic model of an organism or community that the file does not name: 6 reactions and 4 genes.
The model file names no subsystems; reactions are grouped by the subsystem or pathway that their identifiers have in BiGG, VMH, KEGG or MetaCyc, so a group may be only a fragment of its pathway.

reaction | equation | compartment | EC | gene rule | PMID
Allantoinase | Allantoin + H2O => Allantoate + H+ | cytosol | 3.5.2.5 | k141_10_164 | -
Carboxylic acid dissociation | CO2 + H2O <=> Carbonic acid | cytosol | - | k141_31_47 | -
Nitrite Reductase (Ubiquinole-8, periplasm) | 2 H+ [periplasm] + Nitrite [periplasm] + 3 Ubiquinol-8 [cytosol] => 2 H2O [periplasm] + Ammonium [periplasm] + 3 Ubiquinone-8 [cytosol] | several | - | - | -
Ureidoglycolate hydrolase | H2O + 2 H+ + (-)-Ureidoglycolate => CO2 + Glyoxylate + 2 Ammonium | cytosol | 3.5.1.116, 3.5.3.19 | - | -
Glutamate dehydrogenase (NAD) | L-Glutamate + H2O + NAD+ <=> 2-Oxoglutarate + 2 H+ + NADH + Ammonia | cytosol | 1.4.1.2, 1.4.1.3, 1.4.1.4 | k141_31_41 | -
L-glutamate ferredoxin oxidoreductase | 2-Oxoglutarate + 2 Reduced ferredoxin + L-Glutamine + 2 H+ => 2 Oxidized ferredoxin + 2 L-Glutamate | cytosol | 1.4.7.1 | k141_10_152 | -

Genes: k141_10_164, k141_31_41, k141_10_152, k141_31_47

Subsystem: Nitrogen metabolism